Path2Models BMID000000140741: Reactions with no subsystem (part 3 of 3)
Organism: Dehalococcoides sp. (strain CBDB1)
396 reactions and 206 genes.

273. MNXR64080_i, EC 1.1.1.100
   H(+) + a cis-delta5-3-oxo-C24:1-[acp] + NADPH <-> a cis-delta5-3-hydroxyC24:1-[acp] + NADP(+)  (intracellular)
   Genes: MetaCyc_GJXW_1041_MONOMER

274. MNXR64017_i, EC 1.1.1.100
   H(+) + a cis,cis-delta15,33-3-oxo-C52:2-[acp] + NADPH <-> a cis,cis-delta15,33-3-hydroxy C52:2-[acp] + NADP(+)  (intracellular)
   Genes: MetaCyc_GJXW_1041_MONOMER

275. MNXR64024_i, EC 1.1.1.100
   H(+) + a cis,cis-delta5,23-3-oxo-C42:2-[acp] + NADPH <-> a cis,cis-delta5,23-3-hydroxyC42:2-[acp] + NADP(+)  (intracellular)
   Genes: MetaCyc_GJXW_1041_MONOMER

276. MNXR19616_i, EC 1.1.1.100
   H(+) + NADPH + a 3-oxoacyl-[acp] <-> NADP(+) + a (3R)-3-hydroxyacyl-[acyl-carrier protein]  (intracellular)
   Genes: MetaCyc_GJXW_1041_MONOMER

277. MNXR19611_i, EC 4.2.1.59
   H2O + a trans-2-enoyl-[acyl-carrier protein] <-> a (3R)-3-hydroxyacyl-[acyl-carrier protein]  (intracellular)

278. MNXR21510_i, EC 1.1.1.100
   H(+) + a 3-oxo-pimelyl-[acp] methyl ester + NADPH <-> a 3R-hydroxypimelyl-[acp] methyl ester + NADP(+)  (intracellular)

279. MNXR64040_i, EC 1.1.1.100
   H(+) + a cis,cis-delta7,19-3-oxo-C38:2-[acp] + NADPH <-> a cis,cis-delta7,19-3-hydroxyC38:2-[acp] + NADP(+)  (intracellular)
   Genes: MetaCyc_GJXW_1041_MONOMER

280. MNXR64074_i, EC 1.1.1.100
   H(+) + a cis,cis-delta21,39-3-oxo-C58:2-[acp] + NADPH <-> a cis,cis-delta21,39-3-hydroxyC58:2-[acp] + NADP(+)  (intracellular)
   Genes: MetaCyc_GJXW_1041_MONOMER

281. MNXR64085_i, EC 1.1.1.100
   H(+) + a cis,cis-delta11,29-3-oxo-C48:2-[acp] + NADPH <-> a cis,cis-delta11,29-3-hydroxy C48:2-[acp] + NADP(+)  (intracellular)
   Genes: MetaCyc_GJXW_1041_MONOMER

282. MNXR64091_i, EC 1.1.1.100
   H(+) + a cis,cis-delta19,31-3-oxo-C50:2-[acp] + NADPH <-> a cis,cis-delta19,31-3-hydroxyC50:2-[acp] + NADP(+)  (intracellular)
   Genes: MetaCyc_GJXW_1041_MONOMER

283. MNXR20965_i, EC 1.1.1.100
   H(+) + a 3-oxo-cis-Δ7-tetradecenoyl-[acp] + NADPH <-> a 3R-hydroxy cis Δ7-tetradecenoyl-[acp] + NADP(+)  (intracellular)
   Genes: MetaCyc_GJXW_1041_MONOMER

284. MNXR20966_i, EC 4.2.1.59
   a 3R-hydroxy cis Δ7-tetradecenoyl-[acp] <-> a trans-Δ3-cis-Δ7-tetradecenoyl-[acp] + H2O  (intracellular)

285. MNXR3069_i, EC 1.1.1.42
   D-threo-isocitrate(3-) + NADP(+) <-> CO(2) + 2-oxoglutarate + NADPH  (intracellular)
   Genes: MetaCyc_GJXW_344_MONOMER

286. MNXR64009_i, EC 2.3.1.41
   a cis-delta17-C36:1-[acp] + a malonyl-[acp] <-> a cis-delta19-3-oxo-C38:1-[acp] + CO(2) + holo-[acyl-carrier protein]  (intracellular)
   Genes: MetaCyc_GJXW_801_MONOMER

287. MNXR64020_i, EC 2.3.1.41
   a cis-delta11-3-oxo-C30:1-[acp] + CO(2) + holo-[acyl-carrier protein] <-> a cis-delta9-C28:1-[acp] + a malonyl-[acp]  (intracellular)
   Genes: MetaCyc_GJXW_801_MONOMER

288. MNXR64045_i, EC 2.3.1.41
   a cis-delta5-C24:1-[acp] + a malonyl-[acp] <-> a cis-delta7-3-oxo-C26:1-[acp] + CO(2) + holo-[acyl-carrier protein]  (intracellular)
   Genes: MetaCyc_GJXW_801_MONOMER

289. MNXR64034_i, EC 2.3.1.41
   a cis-delta11-C30:1-[acp] + a malonyl-[acp] <-> a cis-delta13-3-oxo-C32:1-[acp] + CO(2) + holo-[acyl-carrier protein]  (intracellular)
   Genes: MetaCyc_GJXW_801_MONOMER

290. MNXR64047_i, EC 2.3.1.41
   a cis-delta13-C32:1-[acp] + a malonyl-[acp] <-> a cis-delta15-3-oxo-C34:1-[acp] + CO(2) + holo-[acyl-carrier protein]  (intracellular)
   Genes: MetaCyc_GJXW_801_MONOMER

291. MNXR64038_i, EC 2.3.1.41
   a cis-docos-3-enoyl-[acp] + a malonyl-[acp] <-> a cis-delta5-3-oxo-C24:1-[acp] + CO(2) + holo-[acyl-carrier protein]  (intracellular)
   Genes: MetaCyc_GJXW_801_MONOMER

292. MNXR47463_i, EC 2.3.1.41
   CO(2) + an acetoacetyl-[acp] + holo-[acyl-carrier protein] <-> acetyl-[acyl-carrier protein] + a malonyl-[acp]  (intracellular)

293. MNXR37931_i
   a cis-Δ3-decenoyl-[acp] + a malonyl-[acp] <-> a 3-oxo-cis-Δ5-dodecenoyl-[acp] + CO(2) + holo-[acyl-carrier protein]  (intracellular)

294. MNXR37790_i
   a 3-oxo-petroslinoyl-[acp] + CO(2) + holo-[acyl-carrier protein] <-> a Δ4-hexadecenoyl-[acp] + a malonyl-[acp]  (intracellular)

295. MNXR62388_i, EC 2.3.1.180
   a 3-oxo-glutaryl-[acp] methyl ester + CoA + CO(2) <-> a malonyl-[acp] + malonyl-CoA methyl ester  (intracellular)

296. MNXR36778_i, EC 2.3.1.179
   a 3-oxo-cis-vaccenoyl-[acp] + CO(2) + holo-[acyl-carrier protein] <-> a palmitoleoyl-[acp] + a malonyl-[acp]  (intracellular)

297. acyl-ACP:sn-glycerol-3-phosphate 1-O-acyltransferase, EC 2.3.1.15
   sn-glycerol 3-phosphate(2-) + acyl-[acyl-carrier protein] <-> 1-acyl-sn-glycerol 3-phosphate + holo-[acyl-carrier protein]  (intracellular)
   Genes: MetaCyc_GJXW_436_MONOMER

298. MNXR20389_i, EC 1.4.4.2
   glycine + a [glycine-cleavage complex H protein] N6-lipoyl-L-lysine <-> a [glycine-cleavage complex H protein] N6-aminomethyldihydrolipoyl-L-lysine + CO(2)  (intracellular)

299. MNXR62045_i, EC 1.6.5.3
   5 H(+) + NADH(2-) + L-glutamine residue <-> 4 H(+) + an ubiquinol + NAD(+)  (intracellular)
   Genes: MetaCyc_GJXW_760_MONOMER or MetaCyc_GJXW_761_MONOMER or MetaCyc_GJXW_762_MONOMER or MetaCyc_GJXW_763_MONOMER or MetaCyc_GJXW_764_MONOMER or MetaCyc_GJXW_765_MONOMER or MetaCyc_GJXW_766_MONOMER or MetaCyc_GJXW_767_MONOMER or MetaCyc_GJXW_768_MONOMER or MetaCyc_GJXW_769_MONOMER or MetaCyc_GJXW_770_MONOMER

300. MNXR63948_i, EC 1.3.5.2, 1.3.99.11
   (S)-dihydroorotate + L-glutamine residue <-> an ubiquinol + orotate  (intracellular)

301. MNXR63935_i, EC 2.5.1.75
   Dimethylallyl diphosphate + polynucleotide <-> diphosphate(3-) + a tRNA containing N6-dimethylallyladenosine  (intracellular)
   Genes: MetaCyc_GJXW_613_MONOMER

302. MNXR14612_i, EC 2.7.7.48, 2.7.7.6
   diphosphate(3-) + RNA <-> RNA + ribonucleoside triphosphate  (intracellular)
   Genes: MetaCyc_GJXW_396_MONOMER or MetaCyc_GJXW_496_MONOMER or MetaCyc_GJXW_497_MONOMER

303. MNXR17217_i, EC 2.7.7.56, 2.7.7.8
   RNA + ribonucleoside diphosphate <-> RNA + phosphate  (intracellular)
   Genes: MetaCyc_GJXW_808_MONOMER or MetaCyc_GJXW_1053_MONOMER

304. ATP:nucleoside-diphosphate phosphotransferase, EC 2.7.4.6
   H(+) + ATP + ribonucleoside diphosphate <-> ribonucleoside triphosphate + ADP  (intracellular)
   Genes: MetaCyc_GJXW_287_MONOMER

305. MNXR62071_i, EC 2.7.7.19
   ATP + messenger RNA <-> diphosphate(3-) + messenger RNA  (intracellular)
   Genes: MetaCyc_GJXW_234_MONOMER or MetaCyc_GJXW_302_MONOMER

306. MNXR63860_i, EC 2.7.7.77
   H(+) + MoO2-molybdopterin cofactor + GTP <-> diphosphate(3-) + Mo(VI)-molybdopterin guanine dinucleotide  (intracellular)
   Genes: MetaCyc_GJXW_100_MONOMER

307. MNXR64146_i, EC 6.2.1.-
   diphosphate(3-) + AMP + a (R)-2-hydroxy straight chain 2,3,4-saturated fatty acyl CoA <-> CoA + ATP + a (R)-2-hydroxy straight chain 2,3,4-saturated fatty acid  (intracellular)

308. Deoxynucleoside triphosphate:DNA deoxynucleotidyltransferase, EC 2.7.7.31, 2.7.7.49, 2.7.7.7
   2'-deoxyribonucleoside triphosphate + DNA <-> diphosphate(3-) + DNA  (intracellular)
   Genes: MetaCyc_GJXW_10_MONOMER or MetaCyc_GJXW_477_MONOMER or MetaCyc_GJXW_428_MONOMER or MetaCyc_GJXW_995_MONOMER or MetaCyc_GJXW_1156_MONOMER or MetaCyc_GJXW_1229_MONOMER

309. MNXR61655_i, EC 3.1.26.4
   H2O + a RNA-DNA hybrid <-> DNA + a nucleoside monophosphate  (intracellular)
   Genes: MetaCyc_GJXW_652_MONOMER

310. MNXR38001_i, EC 3.1.13.5
   a tRNA precursor with a 5' extension and a short 3' extension <-> a tRNA precursor with a 5' extension + a nucleoside monophosphate  (intracellular)

311. MNXR24308_i, EC 3.1.26.5
   a tRNA precursor with a 5' extension <-> a single-stranded RNA + an uncharged tRNA  (intracellular)
   Genes: MetaCyc_GJXW_882_MONOMER

312. MNXR19665_i, EC 3.1.26.5
   a tRNA precursor with a 5' extension and a short 3' extension <-> a single-stranded RNA + a tRNA precursor with a short 3' extension  (intracellular)
   Genes: MetaCyc_GJXW_882_MONOMER

313. MNXR19663_i, EC 3.1.26.3
   RNase III mRNA processing substrate <-> RNase III processing product mRNA + 2 a single-stranded RNA  (intracellular)
   Genes: MetaCyc_GJXW_866_MONOMER

314. MNXR38002_i, EC 3.1.13.5
   a tRNA precursor with a short 3' extension <-> an uncharged tRNA + a nucleoside monophosphate  (intracellular)

315. MNXR38000_i, EC 2.7.7.56
   ribonucleoside diphosphate + an uncharged tRNA <-> a tRNA precursor with a short 3' extension + phosphate  (intracellular)
   Genes: MetaCyc_GJXW_1053_MONOMER

316. MNXR37944_i, EC 3.1.13.1
   a tRNA precursor with a 5' extension and a long 3' trailer <-> a tRNA precursor with a 5' extension + a nucleoside monophosphate  (intracellular)

317. MNXR37999_i, EC 2.7.7.56
   ribonucleoside diphosphate + a tRNA precursor with a 5' extension <-> a tRNA precursor with a 5' extension and a short 3' extension + phosphate  (intracellular)
   Genes: MetaCyc_GJXW_1053_MONOMER

318. MNXR24313_i, EC 3.1.26.12
   a polycistronic tRNA precursor <-> a tRNA precursor with a 5' extension and a short 3' extension + a polycistronic tRNA precursor  (intracellular)

319. MNXR37998_i, EC 3.1.13.1
   a tRNA precursor with a 5' extension and a long 3' trailer <-> a tRNA precursor with a 5' extension and a short 3' extension + a nucleoside monophosphate  (intracellular)
   Genes: MetaCyc_GJXW_808_MONOMER

320. MNXR37948_i, EC 3.1.11.-
   DNA <-> a nucleoside monophosphate  (intracellular)
   Genes: MetaCyc_GJXW_10_MONOMER

321. MNXR24306_i, EC 3.1.26.12
   a polycistronic tRNA precursor <-> a polycistronic tRNA precursor + a tRNA precursor with a 5' extension and a long 3' trailer  (intracellular)

322. MNXR61647_i, EC 3.1.21.7
   H2O + DNA <-> a 5'-phospho terminated DNA + a 3'-hydroxy terminated DNA  (intracellular)
   Genes: MetaCyc_GJXW_460_MONOMER

323. MNXR36914_i, EC 3.2.2.23
   DNA + 2,6-diamino-5-formamido-4-hydroxypyrimidine <-> a DNA containing ring-opened 7-methylguanine + H2O  (intracellular)
   Genes: MetaCyc_GJXW_1154_MONOMER

324. MNXR24304_i, EC 2.1.3.-
   diphosphate(3-) + AMP + MONOMER0-4166 + phosphate <-> carbamoyl phosphate(2-) + EG10487-MONOMER + ATP  (intracellular)
   Genes: MetaCyc_GJXW_1199_MONOMER

325. R07641, EC 6.3.4.16, 6.3.5.5
   2 H(+) + carbamoyl phosphate(2-) + 2 ADP + phosphate <-> NH4(+) + 2 ATP + bicarbonate  (intracellular)
   Genes: MetaCyc_GJXW_970_MONOMER or MetaCyc_GJXW_971_MONOMER

326. MNXR6776_i, EC 4.1.1.31
   oxaloacetate + phosphate <-> bicarbonate + phosphoenolpyruvate  (intracellular)

327. MNXR20175_i, EC 6.3.4.14
   H(+) + a carboxylated-biotinylated [BCCP dimer] + ADP + phosphate <-> ATP + bicarbonate + a biotinylated [BCCP dimer]  (intracellular)

328. MNXR22800_i
   2 a biotinylated [BCCP monomer] <-> a biotinylated [BCCP dimer]  (intracellular)

329. MNXR63875_i, EC 6.4.1.2
   a biotinylated [BCCP dimer] + malonyl-CoA <-> a carboxylated-biotinylated [BCCP dimer] + acetyl-CoA(4-)  (intracellular)

330. MNXR19372_i, EC 2.3.1.128
   CoA + a ribosomal protein-N-acetyl-L-alanine <-> acetyl-CoA(4-) + a ribosomal protein-L-alanine  (intracellular)
   Genes: MetaCyc_GJXW_500_MONOMER

331. MNXR24226_i
   H(+) + NH4(+) <-> NH4(+)  (intracellular)

332. MNXR62931_i, EC 1.4.3.19
   H(+) + 2-iminoacetate + H2O <-> NH4(+) + glyoxylate  (intracellular)

333. pyridoxal 5'-phosphate synthase (glutamine hydrolyzing), EC 4.3.3.6
   H(+) + pyridoxal 5'-phosphate + 4 H2O + phosphate <-> NH4(+) + D-glyceraldehyde 3-phosphate + D-ribose 5-phosphate  (intracellular)
   Genes: MetaCyc_GJXW_275_MONOMER

334. pyridoxal 5'-phosphate synthase (glutamine hydrolyzing), EC 4.3.3.6
   H(+) + pyridoxal 5'-phosphate + 3 H2O + L-glutamate + phosphate <-> L-glutamine zwitterion + D-glyceraldehyde 3-phosphate + D-ribose 5-phosphate  (intracellular)
   Genes: MetaCyc_GJXW_275_MONOMER

335. MNXR20176_i, EC 6.3.4.15
   a biotinylated [BCCP monomer] + diphosphate(3-) + AMP <-> a [biotin-carboxyl-carrier protein monomer] + ATP + biotin  (intracellular)
   Genes: MetaCyc_GJXW_720_MONOMER

336. MNXR37935_i, EC 6.3.2.17
   a 5,10-methylene-tetrahydrofolate + ATP + L-glutamate <-> a 5,10-methylene-tetrahydrofolate + ADP + phosphate  (intracellular)
   Genes: MetaCyc_GJXW_15_MONOMER

337. MNXR37110_i, EC 6.3.2.17
   ATP + an N10-formyl-tetrahydrofolate + L-glutamate <-> ADP + an N10-formyl-tetrahydrofolate + phosphate  (intracellular)
   Genes: MetaCyc_GJXW_15_MONOMER

338. MNXR22215_i
   2 Fe(2+) + 2 dioxygen <-> 2 Fe(3+) + 2 superoxide  (intracellular)

339. superoxide:superoxide oxidoreductase, EC 1.15.1.1
   2 H(+) + 2 superoxide <-> hydrogen peroxide + dioxygen  (intracellular)
   Genes: MetaCyc_GJXW_793_MONOMER

340. MNXR22261_i, EC 1.4.3.19
   H(+) + 2-iminoacetate + hydrogen peroxide <-> glycine + dioxygen  (intracellular)

341. MNXR63596_i, EC 1.8.4.11
   thioredoxin + a protein-L-methionine-(S)-S-oxide <-> thioredoxin disulfide + H2O + L-methionine zwitterion  (intracellular)
   Genes: MetaCyc_GJXW_1008_MONOMER or MetaCyc_GJXW_1009_MONOMER

342. MNXR61744_i, EC 3.4.11.18
   H2O + a protein with N-terminal methionine <-> L-methionine zwitterion + a peptide  (intracellular)
   Genes: MetaCyc_GJXW_390_MONOMER

343. MNXR61742_i, EC 3.4.11.15, 3.4.11.20, 3.4.11.21, 3.4.11.3, 3.4.11.6, 3.4.18.1, 3.4.21.-, 3.4.21.1, 3.4.21.10, 3.4.21.100, 3.4.21.102, 3.4.21.103, 3.4.21.106, 3.4.21.107, 3.4.21.108, 3.4.21.109, 3.4.21.112, 3.4.21.117, 3.4.21.118, 3.4.21.12, 3.4.21.19, 3.4.21.2, 3.4.21.20, 3.4.21.25, 3.4.21.26, 3.4.21.3, 3.4.21.34, 3.4.21.35, 3.4.21.36, 3.4.21.37, 3.4.21.39, 3.4.21.4, 3.4.21.48, 3.4.21.49, 3.4.21.50, 3.4.21.53, 3.4.21.57, 3.4.21.59, 3.4.21.61, 3.4.21.62, 3.4.21.63, 3.4.21.64, 3.4.21.65, 3.4.21.66, 3.4.21.67, 3.4.21.70, 3.4.21.71, 3.4.21.76, 3.4.21.78, 3.4.21.79, 3.4.21.80, 3.4.21.81, 3.4.21.82, 3.4.21.90, 3.4.21.91, 3.4.21.92, 3.4.21.93, 3.4.21.94, 3.4.21.96, 3.4.21.97, 3.4.21.99, 3.4.22.1, 3.4.22.10, 3.4.22.15, 3.4.22.16, 3.4.22.2, 3.4.22.25, 3.4.22.27, 3.4.22.3, 3.4.22.30, 3.4.22.31, 3.4.22.32, 3.4.22.33, 3.4.22.34, 3.4.22.35, 3.4.22.37, 3.4.22.38, 3.4.22.39, 3.4.22.41, 3.4.22.42, 3.4.22.43, 3.4.22.44, 3.4.22.46, 3.4.22.47, 3.4.22.48, 3.4.22.50, 3.4.22.51, 3.4.22.52, 3.4.22.6, 3.4.22.67, 3.4.22.7, 3.4.22.8, 3.4.23.1, 3.4.23.12, 3.4.23.16, 3.4.23.18, 3.4.23.19, 3.4.23.2, 3.4.23.20, 3.4.23.21, 3.4.23.22, 3.4.23.23, 3.4.23.24, 3.4.23.25, 3.4.23.26, 3.4.23.28, 3.4.23.29, 3.4.23.3, 3.4.23.30, 3.4.23.31, 3.4.23.32, 3.4.23.34, 3.4.23.40, 3.4.23.41, 3.4.23.42, 3.4.23.44, 3.4.23.47, 3.4.23.49, 3.4.23.5, 3.4.24.1, 3.4.24.11, 3.4.24.12, 3.4.24.15, 3.4.24.17, 3.4.24.18, 3.4.24.20, 3.4.24.21, 3.4.24.22, 3.4.24.23, 3.4.24.24, 3.4.24.25, 3.4.24.26, 3.4.24.27, 3.4.24.28, 3.4.24.29, 3.4.24.30, 3.4.24.31, 3.4.24.33, 3.4.24.34, 3.4.24.35, 3.4.24.36, 3.4.24.37, 3.4.24.38, 3.4.24.39, 3.4.24.40, 3.4.24.41, 3.4.24.42, 3.4.24.43, 3.4.24.44, 3.4.24.45, 3.4.24.46, 3.4.24.47, 3.4.24.48, 3.4.24.49, 3.4.24.50, 3.4.24.51, 3.4.24.52, 3.4.24.53, 3.4.24.54, 3.4.24.6, 3.4.24.60, 3.4.24.61, 3.4.24.62, 3.4.24.63, 3.4.24.65, 3.4.24.66, 3.4.24.67, 3.4.24.69, 3.4.24.72, 3.4.24.73, 3.4.24.74, 3.4.24.78, 3.4.24.81, 3.4.24.83, 3.4.24.85, 3.4.25.1, 5.3.4.1
   protein polypeptide chain <-> a peptide  (intracellular)
   Genes: MetaCyc_GJXW_876_MONOMER or MetaCyc_GJXW_877_MONOMER or MetaCyc_GJXW_1049_MONOMER or MetaCyc_GJXW_1050_MONOMER or MetaCyc_GJXW_562_MONOMER

344. MNXR61786_i, EC 3.4.21.89
   H2O + a peptide with a leader sequence <-> a leader sequence + a peptide  (intracellular)
   Genes: MetaCyc_GJXW_962_MONOMER

345. MNXR61741_i, EC 3.4.11.-, 3.4.11.13, 3.4.11.22, 3.4.11.23
   H2O + protein polypeptide chain <-> an L-amino acid + a peptide  (intracellular)
   Genes: MetaCyc_GJXW_748_MONOMER

346. MNXR61739_i, EC 3.4.11.1, 3.4.11.14, 3.4.11.16, 3.4.11.9, 3.4.16.5, 3.4.17.1, 3.4.17.18, 3.4.17.19
   H2O + a peptide <-> an L-amino acid + a peptide  (intracellular)
   Genes: MetaCyc_GJXW_748_MONOMER or MetaCyc_GJXW_871_MONOMER

347. MNXR61809_i, EC 3.4.24.57
   H2O + a O-sialoglycoprotein <-> a peptide  (intracellular)
   Genes: MetaCyc_GJXW_288_MONOMER or MetaCyc_GJXW_1193_MONOMER

348. 2'-Deoxyribonucleoside diphosphate:oxidized-thioredoxin 2'-oxidoreductase, EC 1.17.4.1
   thioredoxin + ribonucleoside diphosphate <-> thioredoxin disulfide + H2O + 2'-deoxyribonucleoside diphosphate  (intracellular)
   Genes: MetaCyc_GJXW_213_MONOMER or MetaCyc_GJXW_244_MONOMER or MetaCyc_GJXW_514_MONOMER

349. MNXR37313_i
   beta-D-glucose 1-phosphate(2-) <-> alpha-D-glucose 1-phosphate(2-)  (intracellular)

350. 1,2-diacyl-sn-glycerol-3-diphosphate phosphohydrolase, EC 3.1.3.81
   H2O + 1,2-diacyl-sn-glycerol 3-diphosphate <-> H(+) + a 1,2-diacylglycerol-3-phosphate + phosphate  (intracellular)
   Genes: MetaCyc_GJXW_683_MONOMER or MetaCyc_GJXW_1155_MONOMER

351. MNXR9193_i, EC 5.4.99.28
   a tRNA pseudouridine32 <-> a tRNA uridine32  (intracellular)
   Genes: MetaCyc_GJXW_1140_MONOMER

352. MNXR9197_i, EC 5.4.99.20
   a 23S rRNA pseudouridine2457 <-> a 23S rRNA uridine2457  (intracellular)
   Genes: MetaCyc_GJXW_1140_MONOMER

353. MNXR9199_i, EC 5.4.99.22
   a pseudouridine2605 in 23S rRNA <-> a 23S rRNA uridine2605  (intracellular)
   Genes: MetaCyc_GJXW_1140_MONOMER

354. MNXR21745_i, EC 5.4.99.24
   a 23S rRNA pseudouridine955/2504/2580 <-> a 23S rRNA uridine955/2504/2580  (intracellular)
   Genes: MetaCyc_GJXW_1140_MONOMER

355. MNXR49336_i, EC 5.2.1.8
   peptidylproline (ω = 180) <-> peptidylproline (ω = 0)  (intracellular)
   Genes: MetaCyc_GJXW_561_MONOMER or MetaCyc_GJXW_1006_MONOMER

356. MNXR9198_i, EC 5.4.99.21
   a 23S rRNA pseudouridine2604 <-> a uridine2604 in 23S rRNA  (intracellular)
   Genes: MetaCyc_GJXW_1140_MONOMER

357. MNXR21744_i, EC 5.4.99.23
   a 23S rRNA pseudouridine1911/1915/1917 <-> a 23S rRNA uridine1911/1915/1917  (intracellular)
   Genes: MetaCyc_GJXW_1140_MONOMER

358. MNXR62102_i, EC 2.5.1.17
   ATP + cob(I)yrinate a,c-diamide <-> adenosylcob(III)yrinate a,c-diamide + triphosphate(4-)  (intracellular)
   Genes: MetaCyc_GJXW_214_MONOMER or MetaCyc_GJXW_927_MONOMER or MetaCyc_GJXW_992_MONOMER

359. MNXR63871_i
   ADP + single-stranded DNA + phosphate <-> a supercoiled duplex DNA + ATP  (intracellular)
   Genes: MetaCyc_GJXW_96_MONOMER or MetaCyc_GJXW_433_MONOMER or MetaCyc_GJXW_966_MONOMER or MetaCyc_GJXW_1032_MONOMER

360. MNXR55552_i, EC 2.7.6.5
   H(+) + guanosine 3',5'-bis(diphosphate) + AMP <-> ATP + GDP(2-)  (intracellular)
   Genes: MetaCyc_GJXW_5_MONOMER

361. RXN-14063
   adenosylcobinamide + GTP <-> adenosylcobinamide phosphate(1-) + GDP(2-) + H(+)  (intracellular)
   Genes: MetaCyc_GJXW_546_MONOMER

362. MNXR63988_i, EC 1.17.4.-
   H2O + dGDP + an oxidized NrdH glutaredoxin-like protein <-> GDP(2-) + a reduced NrdH glutaredoxin-like protein  (intracellular)

363. MNXR62119_i, EC 1.17.4.-
   CDP + an oxidized NrdH glutaredoxin-like protein <-> H2O + dCDP + a reduced NrdH glutaredoxin-like protein  (intracellular)

364. MNXR63986_i, EC 1.17.4.-
   UDP + a reduced NrdH glutaredoxin-like protein <-> H2O + dUDP + an oxidized NrdH glutaredoxin-like protein  (intracellular)

365. MNXR63987_i, EC 1.17.4.-
   H2O + dADP + an oxidized NrdH glutaredoxin-like protein <-> ADP + a reduced NrdH glutaredoxin-like protein  (intracellular)

366. MNXR24138_i, EC 4.2.99.18
   a DNA containing a apyrimidinic site <-> a damaged DNA pyrimidine  (intracellular)
   Genes: MetaCyc_GJXW_772_MONOMER

367. MNXR20028_i, EC 4.2.99.18
   a 3'-terminal unsaturated sugar + a 5'-phosphopolynucleotide <-> a DNA containing abasic site  (intracellular)
   Genes: MetaCyc_GJXW_772_MONOMER

368. Acyl phosphate phosphohydrolase, EC 3.6.1.7
   H(+) + fatty acid anion + phosphate <-> acyl monophosphate + H2O  (intracellular)
   Genes: MetaCyc_GJXW_868_MONOMER

369. MNXR14470_i, EC 3.2.1.-, 3.2.1.20, 3.2.1.3
   H2O + nigerose <-> 2 alpha-D-glucose  (intracellular)
   Genes: MetaCyc_GJXW_816_MONOMER or MetaCyc_GJXW_840_MONOMER

370. MNXR49662_i, EC 3.2.1.4
   cellodextrin <-> cellulose + H2O  (intracellular)
   Genes: MetaCyc_GJXW_816_MONOMER or MetaCyc_GJXW_840_MONOMER

371. MNXR20037_i, EC 5.3.3.14
   a cis-Δ3-decenoyl-[acp] <-> a trans-Δ2-decenoyl-[acp]  (intracellular)

372. MNXR19655_i, EC 3.1.22.4
   DNA combined with exogenous DNA to form a recombinational junction <-> resolution of recombinational junction formation of two intact strands  (intracellular)
   Genes: MetaCyc_GJXW_337_MONOMER or MetaCyc_GJXW_498_MONOMER

373. MNXR62606_i, EC 3.1.1.29
   H2O + Asn-tRNA(Asn) <-> 2 H(+) + L-asparagine zwitterion + tRNA(Asn)  (intracellular)
   Genes: MetaCyc_GJXW_488_MONOMER

374. MNXR61873_i, EC 3.1.1.29
   H2O + N-substituted aminoacyl-tRNA <-> an N-substituted amino acid + polynucleotide  (intracellular)
   Genes: MetaCyc_GJXW_488_MONOMER

375. MNXR2316_i, EC 6.3.3.2
   (6R)-5,10-methenyltetrahydrofolate + ADP + phosphate <-> (6S)-5-formyltetrahydrofolate(2-) + ATP  (intracellular)

376. MNXR61477_i, EC 3.8.1.10, 3.8.1.2
   H2O + an (S)-2-haloacid <-> (R)-2-hydroxyacid + halide  (intracellular)
   Genes: MetaCyc_GJXW_655_MONOMER

377. MNXR11325_i, EC 2.7.8.26
   H(+) + GMP(3-) + adenosylcobalamin 5'-phosphate <-> adenosylcobinamide-GDP + alpha-ribazole 5'-phosphate(2-)  (intracellular)
   Genes: MetaCyc_GJXW_544_MONOMER

378. MNXR63873_i, EC 2.7.7.-
   single-stranded DNA <-> a short RNA Segment  (intracellular)
   Genes: MetaCyc_GJXW_444_MONOMER

379. MNXR19906_i, EC 3.4.21.88
   cleaved repressor LexA <-> repressor LexA  (intracellular)
   Genes: MetaCyc_GJXW_1508_MONOMER

380. MNXR61838_i, EC 5.99.1.3
   ATP + double-stranded DNA <-> a negatively supercoiled DNA + ADP + phosphate  (intracellular)
   Genes: MetaCyc_GJXW_4_MONOMER or MetaCyc_GJXW_1498_MONOMER

381. MNXR20040_i, EC 5.99.1.2
   a negatively supercoiled DNA <-> a relaxed DNA  (intracellular)
   Genes: MetaCyc_GJXW_569_MONOMER

382. MNXR24194_i, EC 5.99.1.-
   a DNA segment <-> a DNA segment in reverse orientation  (intracellular)
   Genes: MetaCyc_GJXW_60_MONOMER

383. MNXR24139_i, EC 3.2.2.23
   an AP(apurinic or apyrimidinic) site created by glycosylic bond cleavage <-> a damaged DNA (purine or pyrimidine)  (intracellular)
   Genes: MetaCyc_GJXW_1154_MONOMER

384. MNXR9339_i, EC 3.1.3.73
   H2O + adenosylcobalamin 5'-phosphate <-> adenosylcobalamin + phosphate  (intracellular)
   Genes: MetaCyc_GJXW_545_MONOMER

385. MNXR24190_i, EC 6.5.1.-
   a 3' half-tRNA molecule with a hydroxyl on its 5' end <-> a ligated tRNA  (intracellular)
   Genes: MetaCyc_GJXW_1221_MONOMER

386. MNXR20180_i, EC 1.3.8.1
   crotonoyl-CoA(4-) + a reduced electron-transfer flavoprotein <-> an oxidized electron-transfer flavoprotein + butanoyl-CoA  (intracellular)

387. MNXR61623_i, EC 2.8.3.9
   acetoacetate + butanoyl-CoA <-> butyrate + acetoacetyl-CoA  (intracellular)

388. MNXR24028_i, EC 1.20.4.1
   H2O + arsenite(1-) + an oxidized glutaredoxin <-> a reduced glutaredoxin + arsenate(2-)  (intracellular)
   Genes: MetaCyc_GJXW_143_MONOMER

389. MNXR63856_i
   sn-glycerol 1-phosphate(2-) + a diacylglycerol prolipoprotein <-> a prolipoprotein + sn-glycerol 3-phosphate(2-)  (intracellular)
   Genes: MetaCyc_GJXW_804_MONOMER

390. MNXR61799_i, EC 3.4.23.36
   a prolipoprotein + H2O <-> a cleaved lipoprotein signal peptide + lipoprotein  (intracellular)
   Genes: MetaCyc_GJXW_1139_MONOMER

391. RXN-13805
   hexadecanedioyl-CoA: C37H60N7O19P3S + sn-glycerol 3-phosphate(2-) <-> CoA + 1-C16:0-DCA-2-LPA: C19H35O9P  (intracellular)
   Genes: MetaCyc_GJXW_436_MONOMER

392. MNXR19964_i, EC 3.5.1.98
   N(6)-acetyl-L-lysine zwitterion + a deacetylated histone <-> an acetylated histone  (intracellular)
   Genes: MetaCyc_GJXW_230_MONOMER

393. MNXR61487_i, EC 2.1.1.63
   a DNA containing 6-O-methylguanine + peptidyl-cysteine <-> DNA (without 6-O-methylguanine) + a protein-S-methyl-L-cysteine  (intracellular)
   Genes: MetaCyc_GJXW_1225_MONOMER

394. BIOMASS_REACTION
   glycine + L-tyrosine zwitterion + L-aspartate(1-) + L-lysinium(1+) + L-threonine zwitterion + L-isoleucine zwitterion + L-leucine zwitterion + L-valine zwitterion + L-argininium(1+) + L-asparagine zwitterion + glutamate(1-) + L-glutamine zwitterion + L-proline + L-histidine zwitterion + L-alanine zwitterion + L-serine + L-cysteine zwitterion + L-methionine zwitterion + L-phenylalanine + L-tryptophan zwitterion + AMP + GMP(3-) + CMP + UMP(2-) + dAMP + dGMP(2-) + dCMP(2-) + dTMP + glycogen + ATP -> ADP + phosphate + biomass  (biomass)

395. MNXR19827_i, EC 3.4.11.-, 3.4.11.2, 3.4.21.-
   polypeptide <-> 2 polypeptide  (intracellular)
   Genes: MetaCyc_GJXW_876_MONOMER or MetaCyc_GJXW_877_MONOMER or MetaCyc_GJXW_1049_MONOMER or MetaCyc_GJXW_1050_MONOMER

396. MNXR20759_i, EC 5.3.2.5
   H(+) + 5-(methylsulfanyl)-2,3-dioxopentyl phosphate(2-) <-> 5-(methylsulfanyl)-2,3-dioxopentyl phosphate(2-)  (intracellular)
   Genes: MetaCyc_GJXW_631_MONOMER